Glycolysis / Gluconeogenesis in Mycoplasmoides pneumoniae 85138
Subsystem of 1263760.3 (emmamglass/PATHGENN), a genome-scale metabolic model of Mycoplasmoides pneumoniae 85138. It holds 19 reactions and 16 genes.
The model file names no subsystems; reactions are grouped by the subsystem or pathway that their identifiers have in BiGG, VMH, KEGG or MetaCyc, so a group may be only a fragment of its pathway.
The model names genes by KEGG entries, such as mpn:MPN390. These are probably homologs, not this organism's own genes.

- Dihydrolipoamide-E + NAD <=> Enzyme N6-(lipoyl)lysine + NADH + H+ in the cytosol. Enzyme N6-(Dihydrolipoyl)Lysine:Nad+ Oxidoreductase; Dihydrolipoyl Dehydrogenase (EC 1.8.1.4), encoded by mpn:MPN390.
- 3-Phosphoglycerate + ATP <=> ADP + 1,3-Bisphospho-D-glycerate in the cytosol. 3-PGK (EC 2.7.2.3), encoded by mpn:MPN429.
- NAD + Phosphate + Glyceraldehyde3-phosphate <=> 1,3-Bisphospho-D-glycerate + NADH + H+ in the cytosol. 3-phosphoglyceraldehyde dehydrogenase (EC 1.2.1.12, 1.2.1.59), encoded by mpn:MPN430.
- Ethanol + NAD <=> NADH + H+ + Acetaldehyde in the cytosol. ALCOHOL-DEHYDROG-RXN (EC 1.1.1.1, 1.1.1.71), encoded by phb:HYN04_09505.
- L-Lactate + NAD <=> NADH + Pyruvate + H+ in the cytosol. (S)-Lactate:NAD+ oxidoreductase (EC 1.1.1.27), encoded by mpn:MPN674.
- Pyruvate + TPP + H+ => 2-Hydroxyethyl-ThPP + CO2 in the cytosol. pyruvate dehydrogenase E1 component alpha subunit (EC 1.2.4.1, 2.2.1.6, 4.1.1.1), encoded by mpn:MPN393 or mpn:MPN392.
- Lipoamide + 2-Hydroxyethyl-ThPP <=> TPP + S-Acetyldihydrolipoamide in the cytosol. 2-(alpha-Hydroxyethyl)thiamine diphosphate:lipoamide (EC 1.2.4.1), encoded by mpn:MPN393 or mpn:MPN392.
- Acetyl-CoA + Dihydrolipoamide <=> CoA + S-Acetyldihydrolipoamide in the cytosol. DIHYDLIPACETRANS-RXN (EC 2.3.1.12), encoded by mpn:MPN391.
- ADP + Phosphoenolpyruvate + H+ <=> ATP + Pyruvate in the cytosol. ATP:pyruvate 2-O-phosphotransferase (EC 2.7.1.40), encoded by mpn:MPN303.
- D-glucose-6-phosphate <=> beta-D-Glucose 6-phosphate in the cytosol. Glucose-6-Phosphate Isomerase (EC 5.1.3.15, 5.3.1.9), encoded by mpn:MPN250.
- beta-D-Glucose 6-phosphate <=> D-fructose-6-phosphate in the cytosol. Glucose-6-Phosphate Isomerase (EC 5.3.1.9), encoded by mpn:MPN250.
- 3-Phosphoglycerate <=> 2-Phospho-D-glycerate in the cytosol. 2-Phospho-D-glycerate 2,3-phosphomutase (EC 5.4.2.1, 5.4.2.11, 5.4.2.12), encoded by mpn:MPN628.
- 2-Phospho-D-glycerate <=> Phosphoenolpyruvate + H2O in the cytosol. 14-3-2-protein (EC 4.2.1.11), encoded by mpn:MPN606.
- 1,6-di-O-phosphonato-beta-D-fructofuranose <=> Glycerone-phosphate + Glyceraldehyde3-phosphate in the cytosol. 1,6-Diphosphofructose aldolase (EC 4.1.2.13), encoded by mpn:MPN025.
- Glyceraldehyde3-phosphate <=> Glycerone-phosphate in the cytosol. Triosephosphate Isomerase (EC 5.3.1.1), encoded by mpn:MPN629.
- 6-O-phosphonato-beta-D-fructofuranose + ATP <=> ADP + H+ + 1,6-di-O-phosphonato-beta-D-fructofuranose in the cytosol. 6-phosphofructokinase (EC 2.7.1.11), encoded by mpn:MPN302.
- 6-O-phosphonato-alpha-D-glucopyranose <=> 6-O-phosphonato-beta-D-fructofuranose in the cytosol. RXN-6182 (EC 5.3.1.9), encoded by mpn:MPN250.
- ALPHA-D-GLUCOSE + Protein N-pros-phosphohistidine <=> Protein histidine + 6-O-phosphonato-alpha-D-glucopyranose in the cytosol. Protein-N(pai)-phosphohistidine:sugar N(pai)-phosphotransferase (EC 2.7.1.69), encoded by mpm:MPNA2070.
- H2O + 6-O-phosphonato-alpha-D-glucopyranose => Phosphate + ALPHA-D-GLUCOSE in the cytosol. alpha-D-Glucose 6-phosphate phosphohydrolase (EC 3.1.3.9), no gene assigned.